Path2Models BMID000000141227: Aflatoxin biosynthesis
Organism: Coxiella burnetii (strain CbuG_Q212)
1 reaction and 4 genes.
The model assigns no subsystems; reactions are grouped by the KEGG pathway of their KEGG reaction, so a group may be only a fragment of its pathway. Arrows are two-way because the pipeline did not curate directions.

1. Acetyl-CoA:carbon-dioxide ligase (ADP-forming) (MNXR358_i), EC 6.4.1.2
   H(+) + malonyl-CoA(5-) + ADP + phosphate <=> acetyl-CoA(4-) + ATP + bicarbonate  (intracellular)
   Genes: CbuG_0106 or CbuG_0107 or CbuG_0499 or CbuG_1109
   KEGG R00742

Genes: CbuG_0106, CbuG_0107, CbuG_0499, CbuG_1109